Reactions with no subsystem in Butyricimonas sp Marseille P2440
Subsystem of AGORA2 Butyricimonas sp Marseille P2440, a genome-scale metabolic model of Butyricimonas sp Marseille P2440, version 2.01. It holds 11 reactions and 2 genes.

1. ATP synthase (four protons for one ATP), periplasmatic (ATPS4rpp), EC 3.6.3.14
   ADP [cytosol] + 4 proton [periplasm] + hydrogenphosphate [cytosol] ⇌ ATP [cytosol] + Water [cytosol] + 3 proton [cytosol]

2. cytochrome oxidase bd (ubiquinol-8: 2 protons), periplasmatic (CYTBDpp)
   2 proton [cytosol] + 0.5 O2 [cytosol] + Ubiquinol-8 [cytosol] → Water [cytosol] + 2 proton [periplasm] + Ubiquinone-8 [cytosol]

3. NADH dehydrogenase (ubiquinone-8 ) (NADH5), EC 1.6.5.3
   proton + Nicotinamide adenine dinucleotide - reduced + Ubiquinone-8 → Nicotinamide adenine dinucleotide + Ubiquinol-8  (cytosol)
   Genes: BN8899_RS12570 or BN8899_RS18070
   MetaNetX MNXR83430

4. NADH dehydrogenase (ubiquinone-8 & 3.5 protons), periplasmatic (NADH6pp)
   4.5 proton [cytosol] + Nicotinamide adenine dinucleotide - reduced [cytosol] + Ubiquinone-8 [cytosol] → 3.5 proton [periplasm] + Nicotinamide adenine dinucleotide [cytosol] + Ubiquinol-8 [cytosol]

5. NADH dehydrogenase (demethylmenaquinone-8 & 0 protons) (NADH9), EC 1.6.5.3
   2-Demethylmenaquinone 8 + proton + Nicotinamide adenine dinucleotide - reduced → 2-Demethylmenaquinol 8 + Nicotinamide adenine dinucleotide  (cytosol)
   Genes: BN8899_RS12570 or BN8899_RS18070
   MetaNetX MNXR26765

6. cytochrome oxidase bd (menaquinol-8: 2 protons), periplasmatic (CYTBD2pp)
   2 proton [cytosol] + Menaquinol 8 [cytosol] + 0.5 O2 [cytosol] → Water [cytosol] + 2 proton [periplasm] + Menaquinone 8 [cytosol]

7. NADH dehydrogenase (menaquinone-8 & 0 protons) (NADH10), EC 1.6.5.3
   proton + Menaquinone 8 + Nicotinamide adenine dinucleotide - reduced → Menaquinol 8 + Nicotinamide adenine dinucleotide  (cytosol)
   Genes: BN8899_RS18070 or BN8899_RS12570
   MetaNetX MNXR83428

8. bio1
   0.0071953 10-Formyltetrahydrofolate + 0.0071953 2-Demethylmenaquinone 8 + 0.0071953 5-Methyltetrahydrofolate + 0.0071953 acyl carrier protein + 0.0030956 Peptidoglycan polymer (n subunits) + 0.0071953 Adenosylcobalamin + 0.26756 L-alanine + 0.0071953 S-Adenosyl-L-methionine + 0.1934 L-arginine + 0.14833 L-asparagine + 0.14833 L-aspartate + 41.2914 ATP + 0.0071953 Biotin + 0.0071953 calcium(2+) + 0.0071953 Chloride + 0.025117 cardiolipin (tetraoctadecanoyl, n-C18:0) + 0.0071953 Coenzyme A + 0.0071953 Co2+ + 0.025039 core oligosaccharide lipid A + 0.026124 CTP + 0.0071953 Cu2+ + 0.056954 L-cysteine + 0.014889 dATP + 0.011986 dCTP + 0.011986 dGTP + DNA replication + 0.02504 dTDP-L-rhamnose + 0.014889 dTTP + 0.0071953 Flavin adenine dinucleotide oxidized + 0.0071953 Fe2+ + 0.0071953 Fe3+ + 0.0071953 FMN + 0.261 L-glutamine + 0.261 L-glutamate + 0.40933 Glycine + 0.0071953 Reduced glutathione + 0.042403 GTP + 41.257 proton + 0.081948 L-histidine + 0.27043 L-isoleucine + 0.0071953 potassium + 0.02504 KDO(2)-lipid IV(A) with laurate + 0.34746 L-leucine + 0.3237 L-lysine + 0.1135 L-methionine + 0.0071953 magnesium + 0.0071953 Mn2+ + 0.0071953 Menaquinone 8 + 0.0071953 Nicotinamide adenine dinucleotide + 0.0071953 Nicotinamide adenine dinucleotide phosphate + 0.025117 phosphatidylethanolamine (dioctadecanoyl, n-C18:0) + 0.025117 Phosphatidylglycerol (dioctadecanoyl, n-C18:0) + 0.17619 L-phenylalanine + 0.0071953 Protoheme + 0.16103 L-proline + Protein biosynthesis + 0.0071953 Putrescine + 0.0071953 Pyridoxal 5-phosphate + 0.0071953 Ubiquinone-8 + 0.0071953 Riboflavin + RNA transcription + 0.21675 L-serine + 0.0071953 Siroheme + 0.0071953 sulfate + 0.0071953 Spermidine + 0.0071953 5,6,7,8-Tetrahydrofolate + 0.0071953 Thiamine diphosphate + 0.18684 L-threonine + 0.054496 L-tryptophan + 0.11104 L-tyrosine + 0.0071953 UDP-N-acetyl-alpha-D-glucosamine(2-) + 0.0030956 Undecaprenyl diphosphate + 0.028225 UTP + 0.30772 L-valine + 0.0071953 Zinc → 0.012382 Peptidoglycan polymer (n-1 subunits) + 41.257 ADP + 0.0071953 apoprotein + Produced biomass + 0.0071953 Cobinamide + 0.0071953 5,6-Dimethylbenzimidazole + 45.354 Water + 41.2498 hydrogenphosphate + 0.1849 Diphosphate  (cytosol)

9. D-glyceraldehyde-3-phosphate:ferredoxin oxidoreductase, irreversible (G3PFDXORi)
   Oxidized ferredoxin + Glyceraldehyde 3-phosphate + Water → 3-Phospho-D-glycerate + Reduced ferredoxin + proton  (cytosol)

10. hydrogen:ferredoxin oxidoreductase (HYD4), EC 1.12.7.2
   Reduced ferredoxin → Oxidized ferredoxin + Hydrogen  (cytosol)

11. hydrogenase (ubiquinone-8: 2 protons), periplasmatic (HYD1pp)
   Hydrogen [cytosol] + 2 proton [cytosol] + Ubiquinone-8 [cytosol] → 2 proton [periplasm] + Ubiquinol-8 [cytosol]